585531.7 (emmamglass/ProbioticsAndWomensHealth): D-Arginine and D-ornithine metabolism
Organism: Aeromicrobium marinum DSM 15272
3 reactions and 4 genes.
The model file names no subsystems; reactions are grouped by the subsystem or pathway that their identifiers have in BiGG, VMH, KEGG or MetaCyc, so a group may be only a fragment of its pathway.
The model names genes by KEGG entries, such as mste:MSTE_02997. These are probably homologs, not this organism's own genes.

- Ornithine <-> D-Ornithine in the cytosol. Ornithine Racemase (EC 5.1.1.10, 5.1.1.12, 5.1.1.9), encoded by mste:MSTE_02997.
- 2,4-Diaminopentanoate + H2O + NADP <-> 2-Amino-4-oxopentanoate + NADPH + NH3 + H+ in the cytosol. D-Threo-2,4-Diaminopentanoate:Nadp+ Oxidoreductase(Deaminating) (EC 1.4.1.12), encoded by rqi:C1M55_22615 or aeb:C6I20_03175 or nca:Noca_0426.
- H2O + NAD + 2,4-Diaminopentanoate <-> NADH + NH3 + H+ + 2-Amino-4-oxopentanoate in the cytosol. D-threo-2,4-diaminopentanoate:NAD+ oxidoreductase (deaminating) (EC 1.4.1.12), encoded by rqi:C1M55_22615 or aeb:C6I20_03175 or nca:Noca_0426.